A KEGG organism pathway
Organism: Mesobacillus subterraneus (Prokaryotes > Bacteria > Bacilli > Mesobacillus)
Derived from the reference map by orthology, which does not show that the pathway is active here.

Reaction sequence 1 (genes listed for only part of it):
1. 2-Oxoglutarate + Enzyme N6-(lipoyl)lysine => [Dihydrolipoyllysine-residue succinyltransferase] S-succinyldihydrolipoyllysine. Reaction R00621 then R03316 or R01700. No gene is listed for this step.
2. [Dihydrolipoyllysine-residue succinyltransferase] S-succinyldihydrolipoyllysine => Succinyl-CoA + Enzyme N6-(dihydrolipoyl)lysine. Succinyl-CoA + Enzyme N6-(dihydrolipoyl)lysine <=> CoA + [Dihydrolipoyllysine-residue succinyltransferase] S-succinyldihydrolipoyllysine (R02570, EC 2.3.1.61). Catalysed by 2-oxoglutarate dehydrogenase E2 component (dihydrolipoamide succinyltransferase): odhB (LC048_07935).
3. Enzyme N6-(dihydrolipoyl)lysine => Enzyme N6-(lipoyl)lysine. Enzyme N6-(dihydrolipoyl)lysine + NAD+ <=> Enzyme N6-(lipoyl)lysine + NADH + H+ (R07618, EC 1.8.1.4). Catalysed by dihydrolipoyl dehydrogenase: lpdA (LC048_05725), lpdA (LC048_14060).
- Alternative to steps 1-2: 2-Oxoglutarate <=> Succinyl-CoA. 2 Reduced ferredoxin + Succinyl-CoA + CO2 + 2 H+ <=> 2 Oxidized ferredoxin + 2-Oxoglutarate + CoA (R01197, EC 1.2.7.11, 1.2.7.3). Catalysed by 2-oxoglutarate/2-oxoacid ferredoxin oxidoreductase subunit alpha: LC048_12475, LC048_16355; 2-oxoglutarate/2-oxoacid ferredoxin oxidoreductase subunit beta: LC048_12470, LC048_16350; 2-oxoglutarate ferredoxin oxidoreductase subunit delta: LC048_16360; 2-oxoglutarate ferredoxin oxidoreductase subunit gamma: LC048_16345.
4. Succinyl-CoA <=> Succinate. ATP + Succinate + CoA <=> ADP + Orthophosphate + Succinyl-CoA (R00405, EC 6.2.1.5). Catalysed by succinyl-CoA synthetase alpha subunit: sucD (LC048_12975); succinyl-CoA synthetase beta subunit: sucC (LC048_12980).
5. Succinate <=> Fumarate. Quinone + Succinate <=> Hydroquinone + Fumarate (R02164, EC 1.3.5.1). Catalysed by succinate dehydrogenase flavoprotein subunit: sdhA (LC048_04125), sdhA (LC048_16800); succinate dehydrogenase iron-sulfur subunit: sdhB (LC048_04130); succinate dehydrogenase cytochrome b subunit: LC048_04120, LC048_16805.
6. Fumarate <=> (S)-Malate. (S)-Malate <=> Fumarate + H2O (R01082, EC 4.2.1.2). Catalysed by fumarate hydratase, class I: LC048_17460; fumarate hydratase, class II: fumC (LC048_15995).
7. (S)-Malate => Oxaloacetate. (S)-Malate + NAD+ <=> Oxaloacetate + NADH + H+ (R00342, EC 1.1.1.37). Catalysed by malate dehydrogenase: mdh (LC048_03835). Alternatively: (S)-Malate + Quinone <=> Oxaloacetate + Hydroquinone (R00361, EC 1.1.5.4). Catalysed by malate dehydrogenase (quinone): LC048_23305.

Reaction sequence 2:
1. beta-D-Glucose 6-phosphate => D-Glucono-1,5-lactone 6-phosphate. beta-D-Glucose 6-phosphate + NADP+ <=> D-Glucono-1,5-lactone 6-phosphate + NADPH + H+ (R02736, EC 1.1.1.363, 1.1.1.49). Catalysed by glucose-6-phosphate 1-dehydrogenase: zwf (LC048_05850). Alternatively: beta-D-Glucose 6-phosphate + NAD+ <=> D-Glucono-1,5-lactone 6-phosphate + NADH + H+ (R10907, EC 1.1.1.363). Catalysed by glucose-6-phosphate 1-dehydrogenase: zwf.
2. D-Glucono-1,5-lactone 6-phosphate => 6-Phospho-D-gluconate. D-Glucono-1,5-lactone 6-phosphate + H2O <=> 6-Phospho-D-gluconate (R02035, EC 3.1.1.31). Catalysed by 6-phosphogluconolactonase: LC048_02220.
3. 6-Phospho-D-gluconate => D-Ribulose 5-phosphate. 6-Phospho-D-gluconate + NADP+ <=> D-Ribulose 5-phosphate + CO2 + NADPH + H+ (R01528, EC 1.1.1.44). Catalysed by 6-phosphogluconate dehydrogenase: gndA (LC048_05830), gnd (LC048_17590). Alternatively: 6-Phospho-D-gluconate + NAD+ <=> D-Ribulose 5-phosphate + CO2 + NADH + H+ (R10221, EC 1.1.1.343). Catalysed by 6-phosphogluconate dehydrogenase: gndA, gnd.

Reaction sequence 3:
1. Glycine + Lipoylprotein <=> [Protein]-S8-aminomethyldihydrolipoyllysine + CO2 (R03425, EC 1.4.4.2). Catalysed by glycine cleavage system P protein (glycine dehydrogenase) subunit 1: gcvPA (LC048_05485); glycine cleavage system P protein (glycine dehydrogenase) subunit 2: gcvPB (LC048_05490).
2. [Protein]-S8-aminomethyldihydrolipoyllysine + Tetrahydrofolate <=> Dihydrolipoylprotein + 5,10-Methylenetetrahydrofolate + Ammonia (R04125, EC 2.1.2.10). Catalysed by glycine cleavage system T protein (aminomethyltransferase): gcvT (LC048_05480).
3. Dihydrolipoylprotein => Lipoylprotein. Dihydrolipoylprotein + NAD+ <=> Lipoylprotein + NADH + H+ (R03815, EC 1.8.1.4). Catalysed by dihydrolipoyl dehydrogenase: lpdA.
4. From the substrate of step 2: Glycine + Tetrahydrofolate => Ammonia + 5,10-Methylenetetrahydrofolate. Glycine + Tetrahydrofolate + NAD+ <=> 5,10-Methylenetetrahydrofolate + Ammonia + CO2 + NADH + H+ (R01221, EC 1.4.1.27). Catalysed by glycine cleavage system P protein (glycine dehydrogenase) subunit 1: gcvPA; glycine cleavage system P protein (glycine dehydrogenase) subunit 2: gcvPB; dihydrolipoyl dehydrogenase: lpdA; glycine cleavage system T protein (aminomethyltransferase): gcvT; glycine cleavage system H protein: gcvH (LC048_01415).

Reaction sequence 4:
1. L-Serine => O-Acetyl-L-serine. L-Serine + Acetyl-CoA <=> O-Acetyl-L-serine + CoA (R00586, EC 2.3.1.30). Catalysed by serine O-acetyltransferase: cysE (LC048_22410).
2. O-Acetyl-L-serine + Hydrogen sulfide => L-Cysteine. O-Acetyl-L-serine + Hydrogen sulfide <=> L-Cysteine + Acetate (R00897, EC 2.5.1.47). Catalysed by cysteine synthase: cysK (LC048_03375), cysK (LC048_22590).

Reaction sequence 5:
1. Acetyl-CoA <=> Acetyl phosphate. Acetyl-CoA + Orthophosphate <=> CoA + Acetyl phosphate (R00230, EC 2.3.1.8). Catalysed by phosphate acetyltransferase: pta (LC048_23755); putative phosphotransacetylase: LC048_24665.
2. Acetyl phosphate <=> Acetate. ATP + Acetate <=> ADP + Acetyl phosphate (R00315, EC 2.7.2.1). Catalysed by acetate kinase: LC048_03645.

Reaction sequence 6 (genes listed for only part of it):
1. beta-D-Glucose 6-phosphate => D-Glucono-1,5-lactone 6-phosphate. Reaction R02736 (zwf), as in step 1 of reaction sequence 2. Alternatively: Reaction R10907 (zwf), as in step 1 of reaction sequence 2.
2. D-Glucono-1,5-lactone 6-phosphate => 6-Phospho-D-gluconate. Reaction R02035 (LC048_02220), as in step 2 of reaction sequence 2.
3. 6-Phospho-D-gluconate => D-Ribulose 5-phosphate. Reaction R01528 (gndA, gnd), as in step 3 of reaction sequence 2. Alternatively: Reaction R10221 (gndA, gnd), as in step 3 of reaction sequence 2.
4. D-Ribulose 5-phosphate <=> D-Xylulose 5-phosphate. Reaction R01529. No gene is listed for this step.
5. From the product of step 3: D-Ribulose 5-phosphate <=> D-Ribose 5-phosphate. D-Ribose 5-phosphate <=> D-Ribulose 5-phosphate (R01056, EC 5.3.1.6). Catalysed by ribose 5-phosphate isomerase B: rpiB (LC048_24025).
6. D-Ribose 5-phosphate + D-Xylulose 5-phosphate <=> Sedoheptulose 7-phosphate + D-Glyceraldehyde 3-phosphate. Sedoheptulose 7-phosphate + D-Glyceraldehyde 3-phosphate <=> D-Ribose 5-phosphate + D-Xylulose 5-phosphate (R01641, EC 2.2.1.1). Catalysed by transketolase: tkt (LC048_12040).
7. Sedoheptulose 7-phosphate + D-Glyceraldehyde 3-phosphate <=> D-Erythrose 4-phosphate + D-Fructose 6-phosphate (R08575, EC 2.2.1.2). Catalysed by transaldolase: fsa (LC048_23935).
8. D-Erythrose 4-phosphate + D-Xylulose 5-phosphate <=> D-Fructose 6-phosphate + D-Glyceraldehyde 3-phosphate. D-Fructose 6-phosphate + D-Glyceraldehyde 3-phosphate <=> D-Erythrose 4-phosphate + D-Xylulose 5-phosphate (R01067, EC 2.2.1.1). Catalysed by transketolase: tkt.
9. D-Fructose 6-phosphate <=> alpha-D-Glucose 6-phosphate. alpha-D-Glucose 6-phosphate <=> D-Fructose 6-phosphate (R13199, EC 5.3.1.9). Catalysed by glucose-6-phosphate isomerase: LC048_01910.
10. alpha-D-Glucose 6-phosphate <=> beta-D-Glucose 6-phosphate (R02739, EC 5.3.1.9). Catalysed by glucose-6-phosphate isomerase: LC048_01910.

Reaction sequence 7 (genes listed for only part of it):
1. CO2 + D-Ribulose 1,5-bisphosphate => 3-Phospho-D-glycerate. Reaction R00024. No gene is listed for this step.
2. 3-Phospho-D-glycerate <=> 3-Phospho-D-glyceroyl phosphate. Reaction R01512. No gene is listed for this step.
3. 3-Phospho-D-glyceroyl phosphate <=> D-Glyceraldehyde 3-phosphate. D-Glyceraldehyde 3-phosphate + Orthophosphate + NAD+ <=> 3-Phospho-D-glyceroyl phosphate + NADH + H+ (R01061, EC 1.2.1.12, 1.2.1.59). Catalysed by glyceraldehyde 3-phosphate dehydrogenase (phosphorylating): gap (LC048_01110); glyceraldehyde-3-phosphate dehydrogenase (NAD(P)+) (phosphorylating): LC048_03885. Alternatively: D-Glyceraldehyde 3-phosphate + Orthophosphate + NADP+ <=> 3-Phospho-D-glyceroyl phosphate + NADPH + H+ (R01063, EC 1.2.1.59). Catalysed by glyceraldehyde-3-phosphate dehydrogenase (NAD(P)+) (phosphorylating): LC048_03885.
4. D-Glyceraldehyde 3-phosphate <=> Glycerone phosphate (R01015, EC 5.3.1.1). Catalysed by triosephosphate isomerase (TIM): tpiA (LC048_01120).
5. D-Glyceraldehyde 3-phosphate + Glycerone phosphate <=> D-Fructose 1,6-bisphosphate. D-Fructose 1,6-bisphosphate <=> Glycerone phosphate + D-Glyceraldehyde 3-phosphate (R01068, EC 4.1.2.13). Catalysed by fructose-bisphosphate aldolase, class II: LC048_23930.
6. D-Fructose 1,6-bisphosphate => D-Fructose 6-phosphate. D-Fructose 1,6-bisphosphate + H2O <=> D-Fructose 6-phosphate + Orthophosphate (R00762, EC 3.1.3.11). Catalysed by fructose-1,6-bisphosphatase II: glpX (LC048_01580), glpX (LC048_23945).
7. D-Fructose 6-phosphate + D-Glyceraldehyde 3-phosphate <=> D-Erythrose 4-phosphate + D-Xylulose 5-phosphate. Reaction R01067 (tkt), as in step 8 of reaction sequence 6.
8. D-Erythrose 4-phosphate + Glycerone phosphate => Sedoheptulose 1,7-bisphosphate. Sedoheptulose 1,7-bisphosphate <=> Glycerone phosphate + D-Erythrose 4-phosphate (R01829, EC 4.1.2.13). Catalysed by fructose-bisphosphate aldolase, class II: LC048_23930.
9. From the product of step 7: D-Erythrose 4-phosphate + D-Fructose 6-phosphate <=> Sedoheptulose 7-phosphate + D-Glyceraldehyde 3-phosphate. Reaction R08575 (fsa), as in step 7 of reaction sequence 6.
10. From the product of step 8: Sedoheptulose 1,7-bisphosphate => Sedoheptulose 7-phosphate. Reaction R01845. No gene is listed for this step.
11. Sedoheptulose 7-phosphate + D-Glyceraldehyde 3-phosphate <=> D-Ribose 5-phosphate + D-Xylulose 5-phosphate. Reaction R01641 (tkt), as in step 6 of reaction sequence 6.
12. D-Ribose 5-phosphate <=> D-Ribulose 5-phosphate. Reaction R01056 (rpiB), as in step 5 of reaction sequence 6.
13. From the product of step 11: D-Xylulose 5-phosphate <=> D-Ribulose 5-phosphate. Reaction R01529. No gene is listed for this step.
14. D-Ribulose 5-phosphate => D-Ribulose 1,5-bisphosphate. Reaction R01523. No gene is listed for this step.

Reaction sequence 8 (genes listed for only part of it):
1. alpha-D-Glucose => alpha-D-Glucose 6-phosphate. ATP + alpha-D-Glucose <=> ADP + alpha-D-Glucose 6-phosphate (R01786, EC 2.7.1.2). Catalysed by glucokinase: LC048_05360.
2. alpha-D-Glucose 6-phosphate <=> D-Fructose 6-phosphate. Reaction R13199 (LC048_01910), as in step 9 of reaction sequence 6.
3. D-Fructose 6-phosphate => D-Fructose 1,6-bisphosphate. ATP + D-Fructose 6-phosphate <=> ADP + D-Fructose 1,6-bisphosphate (R00756, EC 2.7.1.11). Catalysed by 6-phosphofructokinase 1: pfkA (LC048_03800).
4. D-Fructose 1,6-bisphosphate <=> Glycerone phosphate + D-Glyceraldehyde 3-phosphate. Reaction R01068 (LC048_23930), as in step 5 of reaction sequence 7.
5. Glycerone phosphate <=> D-Glyceraldehyde 3-phosphate. Reaction R01015 (tpiA), as in step 4 of reaction sequence 7.
6. D-Glyceraldehyde 3-phosphate <=> 3-Phospho-D-glyceroyl phosphate. Reaction R01061 (gap, LC048_03885), as in step 3 of reaction sequence 7. Alternatively: Reaction R01063 (LC048_03885), as in step 3 of reaction sequence 7.
7. 3-Phospho-D-glyceroyl phosphate <=> 3-Phospho-D-glycerate. Reaction R01512. No gene is listed for this step.
8. 3-Phospho-D-glycerate <=> 2-Phospho-D-glycerate. 2-Phospho-D-glycerate <=> 3-Phospho-D-glycerate (R01518, EC 5.4.2.11). Catalysed by 2,3-bisphosphoglycerate-dependent phosphoglycerate mutase: LC048_05860, LC048_11880, LC048_17060.
9. 2-Phospho-D-glycerate <=> Phosphoenolpyruvate. 2-Phospho-D-glycerate <=> Phosphoenolpyruvate + H2O (R00658, EC 4.2.1.11). Catalysed by enolase 1/2/3: eno (LC048_01130).
10. Phosphoenolpyruvate => Pyruvate. Reaction R00200. No gene is listed for this step.

Reaction sequence 9 (genes listed for only part of it):
1. Acetyl-CoA <=> Pyruvate. 2 Reduced ferredoxin + Acetyl-CoA + CO2 + 2 H+ <=> 2 Oxidized ferredoxin + Pyruvate + CoA (R01196, EC 1.2.7.1, 1.2.7.11). Catalysed by pyruvate ferredoxin oxidoreductase alpha subunit: LC048_14430; pyruvate ferredoxin oxidoreductase gamma subunit: LC048_14435; 2-oxoglutarate/2-oxoacid ferredoxin oxidoreductase subunit alpha: LC048_12475, LC048_16355; 2-oxoglutarate/2-oxoacid ferredoxin oxidoreductase subunit beta: LC048_12470, LC048_16350.
2. Pyruvate => Phosphoenolpyruvate. ATP + Pyruvate + Orthophosphate <=> AMP + Phosphoenolpyruvate + Diphosphate (R00206, EC 2.7.9.1). Catalysed by pyruvate, orthophosphate dikinase: ppdK (LC048_08335).
3. Phosphoenolpyruvate => Oxaloacetate. Orthophosphate + Oxaloacetate <=> H2O + Phosphoenolpyruvate + CO2 (R00345, EC 4.1.1.31). Catalysed by phosphoenolpyruvate carboxylase: ppc (LC048_09025).
4. Oxaloacetate <=> (S)-Malate. Reaction R00342 (mdh), as in step 7 of reaction sequence 1.
5. (S)-Malate <=> Fumarate. Reaction R01082 (LC048_17460, fumC), as in step 6 of reaction sequence 1.
6. Fumarate <=> Succinate. Reaction R02164 (sdhA, sdhB, LC048_04120, LC048_16805), as in step 5 of reaction sequence 1.
7. Succinate <=> Succinyl-CoA. Reaction R00405 (sucD, sucC), as in step 4 of reaction sequence 1.
8. Succinyl-CoA <=> 2-Oxoglutarate. Reaction R01197 (LC048_12475, LC048_16355, LC048_12470, LC048_16350, LC048_16360, LC048_16345), as in the alternative to steps 1-2 of reaction sequence 1.
9. 2-Oxoglutarate <=> Isocitrate. Isocitrate + NADP+ <=> 2-Oxoglutarate + CO2 + NADPH + H+ (R00267, EC 1.1.1.42). Catalysed by isocitrate dehydrogenase: icd (LC048_03830), LC048_10820.
10. Isocitrate => cis-Aconitate. Isocitrate <=> cis-Aconitate + H2O (R01900, EC 4.2.1.3). Catalysed by aconitate hydratase: acnA (LC048_09495).
11. cis-Aconitate => Citrate. Citrate <=> cis-Aconitate + H2O (R01325, EC 4.2.1.3). Catalysed by aconitate hydratase: acnA.
12. Citrate => (3S)-Citryl-CoA. Reaction R01322. No gene is listed for this step.
13. (3S)-Citryl-CoA => Oxaloacetate + Acetyl-CoA. Reaction R00354. No gene is listed for this step.

Reaction sequence 10 (genes listed for only part of it):
1. Acetyl-CoA + Oxaloacetate <=> Citrate. Reaction R00351. No gene is listed for this step.
2. Citrate => cis-Aconitate. Reaction R01325 (acnA), as in step 11 of reaction sequence 9.
3. cis-Aconitate => Isocitrate. Reaction R01900 (acnA), as in step 10 of reaction sequence 9.
4. Isocitrate => Glyoxylate. Isocitrate <=> Succinate + Glyoxylate (R00479, EC 4.1.3.1). Catalysed by isocitrate/methylisocitrate lyase: aceA (LC048_21305).
5. Acetyl-CoA + Glyoxylate <=> (S)-Malate. (S)-Malate + CoA <=> Acetyl-CoA + H2O + Glyoxylate (R00472, EC 2.3.3.9). Catalysed by malate synthase: aceB (LC048_21310).
6. (S)-Malate <=> Oxaloacetate. Reaction R00342 (mdh), as in step 7 of reaction sequence 1.

Reaction sequence 11 (genes listed for only part of it):
1. Propanoyl-CoA => (S)-Methylmalonyl-CoA. Reaction R01859. No gene is listed for this step.
2. (S)-Methylmalonyl-CoA => (R)-Methylmalonyl-CoA. (R)-Methylmalonyl-CoA <=> (S)-Methylmalonyl-CoA (R02765, EC 5.1.99.1). Catalysed by methylmalonyl-CoA/ethylmalonyl-CoA epimerase: mce (LC048_05800).
3. (R)-Methylmalonyl-CoA <=> Succinyl-CoA (R00833, EC 5.4.99.2). Catalysed by methylmalonyl-CoA mutase: LC048_05750.

Further reactions:
- Acetyl-CoA => Malonyl-CoA. ATP + Acetyl-CoA + HCO3- <=> ADP + Orthophosphate + Malonyl-CoA (R00742, EC 6.4.1.2). Catalysed by acetyl-CoA carboxylase, biotin carboxylase subunit: accC (LC048_05620), LC048_13455; acetyl-CoA carboxylase carboxyl transferase subunit beta: accD (LC048_03790); acetyl-CoA carboxylase biotin carboxyl carrier protein: accB (LC048_05615), LC048_13450.
- Acetoacetyl-CoA <=> Acetyl-CoA. 2 Acetyl-CoA <=> CoA + Acetoacetyl-CoA (R00238, EC 2.3.1.9). Catalysed by acetyl-CoA C-acetyltransferase: LC048_02240, LC048_05965, LC048_11005.
- (2S)-Ethylmalonyl-CoA <=> (2R)-Ethylmalonyl-CoA (R09979, EC 5.1.99.1). Catalysed by methylmalonyl-CoA/ethylmalonyl-CoA epimerase: mce.
- Hydrogen peroxide => Oxygen. 2 Hydrogen peroxide <=> Oxygen + 2 H2O (R00009, EC 1.11.1.6). Catalysed by catalase: katA (LC048_02340), LC048_17405.
- Acetate => Acetyl-CoA. ATP + Acetate + CoA <=> AMP + Diphosphate + Acetyl-CoA (R00235, EC 6.2.1.1). Catalysed by acetyl-CoA synthetase: LC048_03590.
- Formate + Tetrahydrofolate => 10-Formyltetrahydrofolate. Tetrahydrofolate + Formate + ATP <=> ADP + Orthophosphate + 10-Formyltetrahydrofolate (R00943, EC 6.3.4.3). Catalysed by formate--tetrahydrofolate ligase: LC048_06970.
- 10-Formyltetrahydrofolate => 5,10-Methenyltetrahydrofolate. 5,10-Methenyltetrahydrofolate + H2O <=> 10-Formyltetrahydrofolate + H+ (R01655, EC 3.5.4.9). Catalysed by methylenetetrahydrofolate dehydrogenase (NADP+) / methenyltetrahydrofolate cyclohydrolase: folD (LC048_05635).
- 5,10-Methenyltetrahydrofolate => 5,10-Methylenetetrahydrofolate. 5,10-Methylenetetrahydrofolate + NADP+ <=> 5,10-Methenyltetrahydrofolate + NADPH (R01220, EC 1.5.1.5). Catalysed by methylenetetrahydrofolate dehydrogenase (NADP+) / methenyltetrahydrofolate cyclohydrolase: folD.
- Propanoyl-CoA => Propenoyl-CoA. Electron-transferring flavoprotein + Propanoyl-CoA <=> Reduced electron-transferring flavoprotein + Propenoyl-CoA (R04432, EC 1.3.8.1). Catalysed by butyryl-CoA dehydrogenase: LC048_23890.
- Oxaloacetate => Phosphoenolpyruvate. ATP + Oxaloacetate <=> ADP + Phosphoenolpyruvate + CO2 (R00341, EC 4.1.1.49). Catalysed by phosphoenolpyruvate carboxykinase (ATP): pckA (LC048_03125).
- 3-Phosphonooxypyruvate => O-Phospho-L-serine. O-Phospho-L-serine + 2-Oxoglutarate <=> 3-Phosphonooxypyruvate + L-Glutamate (R04173, EC 2.6.1.52). Catalysed by phosphoserine aminotransferase: serC (LC048_15820).
- Citrate <=> Isocitrate (R01324, EC 4.2.1.3). Catalysed by aconitate hydratase: acnA.
- D-Ribose 5-phosphate <=> 5-Phospho-alpha-D-ribose 1-diphosphate. ATP + D-Ribose 5-phosphate <=> AMP + 5-Phospho-alpha-D-ribose 1-diphosphate (R01049, EC 2.7.6.1). Catalysed by ribose-phosphate pyrophosphokinase: LC048_22715.
- (Z)-But-2-ene-1,2,3-tricarboxylate <=> (2S,3R)-3-Hydroxybutane-1,2,3-tricarboxylate. (2S,3R)-3-Hydroxybutane-1,2,3-tricarboxylate <=> (Z)-But-2-ene-1,2,3-tricarboxylate + H2O (R04425, EC 4.2.1.99). Catalysed by aconitate hydratase A / 2-methylisocitrate dehydratase: acnA.
- D-Glyceraldehyde => D-Glycerate. D-Glyceraldehyde + H2O + Oxidized ferredoxin <=> D-Glycerate + H+ + Reduced ferredoxin (R08571, EC 1.2.7.5). Catalysed by aldehyde:ferredoxin oxidoreductase: LC048_01235.
- Pyruvate => Acetyl-CoA. Pyruvate + CoA + NAD+ <=> Acetyl-CoA + CO2 + NADH + H+ (R00209, EC 1.2.1.104). Catalysed by pyruvate dehydrogenase E1 component subunit alpha: pdhA (LC048_12210), pdhA (LC048_14075); pyruvate dehydrogenase E1 component subunit beta: LC048_14070; dihydrolipoyl dehydrogenase: lpdA; pyruvate dehydrogenase E2 component (dihydrolipoyllysine-residue acetyltransferase): LC048_12200, LC048_14065.
- Butanoyl-CoA => Crotonoyl-CoA. Butanoyl-CoA + FAD <=> FADH2 + Crotonoyl-CoA (R01175, EC 1.3.8.1). Catalysed by butyryl-CoA dehydrogenase: LC048_23890.
- (S)-3-Hydroxybutanoyl-CoA <=> Acetoacetyl-CoA. (S)-3-Hydroxybutanoyl-CoA + NADP+ <=> Acetoacetyl-CoA + NADPH + H+ (R01976, EC 1.1.1.157). Catalysed by 3-hydroxybutyryl-CoA dehydrogenase: LC048_12275, LC048_20435, LC048_23880.
- 2-Oxoglutarate => Succinyl-CoA. 2-Oxoglutarate + CoA + NAD+ <=> Succinyl-CoA + CO2 + NADH + H+ (R08549, EC 1.2.1.105). Catalysed by dihydrolipoyl dehydrogenase: lpdA; 2-oxoglutarate dehydrogenase E2 component (dihydrolipoamide succinyltransferase): odhB.
- alpha-D-Glucose 6-phosphate <=> beta-D-Fructose 6-phosphate (R02740, EC 5.3.1.9). Catalysed by glucose-6-phosphate isomerase: LC048_01910.
- L-Serine => Ammonia + Pyruvate. L-Serine <=> Pyruvate + Ammonia (R00220, EC 4.3.1.17, 4.3.1.19). Catalysed by L-serine dehydratase: sdaAA (LC048_18320), sdaAB (LC048_18325); threonine dehydratase: ilvA (LC048_07060), ilvA (LC048_19160).
- Formate => CO2. Formate + NAD+ <=> H+ + CO2 + NADH (R00519, EC 1.17.1.9). Catalysed by formate dehydrogenase iron-sulfur subunit: LC048_23670; formate dehydrogenase subunit gamma: LC048_23675.
- Formaldehyde => Formate. S-(Hydroxymethyl)glutathione + NAD+ <=> S-Formylglutathione + NADH + H+ (R06983, EC 1.1.1.284). Catalysed by S-(hydroxymethyl)glutathione dehydrogenase / alcohol dehydrogenase: LC048_08215.

Name of this pathway: Carbon metabolism - Mesobacillus subterraneus
KEGG pathway msut01200
Class: Pathway map

Carbon metabolism is the most basic aspect of life. This map presents an overall view of central carbon metabolism, where the number of carbons is shown for each compound denoted by a circle, excluding a cofactor (CoA, CoM, THF, or THMPT) that is replaced by an asterisk. The map contains carbon utilization pathways of glycolysis (map00010), pentose phosphate pathway (map00030), and citrate cycle (map00020), and six known carbon fixation pathways (map00710 and map00720) as well as some pathways of methane metabolism (map00680). The six carbon fixation pathways are: (1) reductive pentose phosphate cycle (Calvin cycle) in plants and cyanobacteria that perform oxygenic photosynthesis, (2) reductive citrate cycle in photosynthetic green sulfur bacteria and some chemolithoautotrophs, (3) 3-hydroxypropionate bi-cycle in photosynthetic green nonsulfur bacteria, two variants of 4-hydroxybutyrate pathways in Crenarchaeota called (4) hydroxypropionate-hydroxybutyrate cycle and (5) dicarboxylate-hydroxybutyrate cycle, and (6) reductive acetyl-CoA pathway in methanogenic bacteria.

Modules complete in this genome:
- Cysteine biosynthesis, serine => cysteine (M00021)
- Citrate cycle, second carbon oxidation, 2-oxoglutarate => oxaloacetate (M00011)
- PRPP biosynthesis, ribose-5P => PRPP (M00005)
- Pentose phosphate pathway, oxidative phase, glucose-6P => ribulose-5P (M00006)
- Glycine cleavage system (M00621)
- Phosphate acetyltransferase-acetate kinase pathway, acetyl-CoA => acetate (M00579)
- CAM (Crassulacean acid metabolism), dark (M00168)
- Pyruvate oxidation, pyruvate => acetyl-CoA (M00307)
